One subsystem of Path2Models BMID000000141443, a genome-scale metabolic model of Neisseria meningitidis serogroup C / serotype 2a (strain ATCC 700532 / FAM18): 21 reactions and 46 genes.
The model assigns no subsystems; reactions are grouped by the KEGG pathway of their KEGG reaction, so a group may be only a fragment of its pathway. Arrows are two-way because the pipeline did not curate directions.

reaction | equation | compartment | EC | gene rule | PMID
Succinate:CoA ligase (ADP-forming) | ADP + phosphate + succinyl-CoA(5-) <=> CoA + succinate(2-) + ATP | intracellular | 6.2.1.4, 6.2.1.5 | NMC0935 or NMC0936 | -
Succinate:(acceptor) oxidoreductase | H(+) + succinate(2-) + FAD <=> H(+) + FADH2 + fumarate(2-) | intracellular | 1.3.5.1, 1.3.99.1 | NMC0925 or NMC0926 or NMC0927 or NMC0928 | -
(S)-malate hydro-lyase (fumarate-forming) | H2O + fumarate(2-) <=> (S)-malate | intracellular | 4.2.1.2 | NMC1396 or NMC1534 or MetaCyc_GJDX_1318_MONOMER or MetaCyc_GJDX_1451_MONOMER | -
succinyl-CoA:malate CoA-transferase | succinyl-CoA(5-) + (S)-malate <=> (S)-malyl-CoA + succinate(2-) | intracellular | 2.8.3.- | NMC0935 or NMC0936 | -
(S)-malate:NAD+ oxidoreductase | H(+) + NADH(2-) + oxaloacetate <=> NAD(+) + (S)-malate | intracellular | 1.1.1.299, 1.1.1.37, 1.1.1.38 | - | -
5-methyltetrahydrofolate:NAD+ oxidoreductase | H(+) + NADH(2-) + (6R)-5,10-methylenetetrahydrofolate <=> 5-methyltetrahydrofolate(2-) + NAD(+) | intracellular | 1.5.1.20 | NMC0921 or MetaCyc_GJDX_901_MONOMER | -
isocitrate hydro-lyase (cis-aconitate-forming) | H2O + cis-aconitate(3-) <=> isocitrate(3-) | intracellular | 4.2.1.3 | NMC1492 or NMC1729 | -
Isocitrate:NADP+ oxidoreductase (decarboxylating) | CO(2) + 2-oxoglutarate + NADPH <=> NADP(+) + isocitrate(3-) | intracellular | 1.1.1.42 | NMC0897 | -
5,10-methylenetetrahydrofolate:NADP+ oxidoreductase | (6R)-5,10-methylenetetrahydrofolate + NADP(+) <=> (6R)-5,10-methenyltetrahydrofolate + NADPH | intracellular | 1.5.1.5 | NMC2056 or MetaCyc_GJDX_1956_MONOMER | -
5,10-Methenyltetrahydrofolate 5-hydrolase (decyclizing) | H2O + (6R)-5,10-methenyltetrahydrofolate <=> H(+) + 10-formyltetrahydrofolate(2-) | intracellular | 3.5.4.9, 6.3.4.3 | NMC2056 or MetaCyc_GJDX_1956_MONOMER | -
Formate:tetrahydrofolate ligase (ADP-forming) | ATP + formate + (6S)-5,6,7,8-tetrahydrofolate <=> 10-formyltetrahydrofolate(2-) + ADP + phosphate | intracellular | 3.5.4.9, 6.3.4.3 | NMC0378 or NMC0963 or NMC1486 or MetaCyc_GJDX_377_MONOMER | -
citrate hydro-lyase (cis-aconitate-forming) | H2O + cis-aconitate(3-) <=> citrate | intracellular | 4.2.1.3, 4.2.1.4 | NMC1492 or NMC1729 or MetaCyc_GJDX_1405_MONOMER or MetaCyc_GJDX_1632_MONOMER | -
acetyl-CoA:oxaloacetate C-acetyltransferase [(pro-S)-carboxymethyl-forming, ADP-phosphorylating] | CoA + citrate + ATP <=> acetyl-CoA(4-) + oxaloacetate + ADP + phosphate | intracellular | 2.3.3.8, 4.1.3.6 | NMC0930 | -
acetyl-CoA:phosphate acetyltransferase | CoA + acetyl phosphate(2-) <=> acetyl-CoA(4-) + phosphate | intracellular | 2.3.1.8 | NMC0575 or MetaCyc_GJDX_560_MONOMER | -
Acetyl-CoA:carbon-dioxide ligase (ADP-forming) | H(+) + malonyl-CoA(5-) + ADP + phosphate <=> acetyl-CoA(4-) + ATP + bicarbonate | intracellular | 6.4.1.2 | NMC0357 or NMC0358 or NMC0629 or NMC1078 | -
pyruvate:ferredoxin 2-oxidoreductase (CoA-acetylating) | H(+) + CO(2) + reduced ferredoxin + acetyl-CoA(4-) <=> CoA + oxidized ferredoxin + pyruvate | intracellular | 1.2.7.-, 1.2.7.1 | NMC0924 or NMC0933 or NMC1278 or NMC1279 or NMC1280 | -
2-oxoglutarate:ferredoxin oxidoreductase (decarboxylating) | 2 H(+) + CO(2) + 2 reduced ferredoxin + succinyl-CoA(5-) <=> CoA + 2 oxidized ferredoxin + 2-oxoglutarate | intracellular | 1.2.7.3 | NMC0924 or NMC0931 or NMC0932 or NMC0933 or NMC1280 | -
ATP:pyruvate,water phosphotransferase | H2O + pyruvate + ATP <=> 2 H(+) + AMP + phosphoenolpyruvate + phosphate | intracellular | 2.7.9.2 | NMC0561 or NMC0074 or MetaCyc_GJDX_547_MONOMER | -
phosphate:oxaloacetate carboxy-lyase (adding phosphate;phosphoenolpyruvate-forming) | H(+) + oxaloacetate + phosphate <=> CO(2) + H2O + phosphoenolpyruvate | intracellular | 4.1.1.31 | NMC2042 | -
Acetate:CoA ligase (AMP-forming) | diphosphate(3-) + AMP + acetyl-CoA(4-) <=> CoA + acetate + ATP | intracellular | 6.2.1.1 | MetaCyc_GJDX_1388_MONOMER | -
ATP:acetate phosphotransferase | acetyl phosphate(2-) + ADP <=> acetate + ATP | intracellular | 2.7.2.1, 2.7.2.15 | NMC1447 or NMC1727 or MetaCyc_GJDX_1363_MONOMER or MetaCyc_GJDX_1630_MONOMER | -

Subsystem: Carbon fixation pathways in prokaryotes